Path2Models BMID000000140305: Glycolysis / Gluconeogenesis
Organism: Prochlorococcus marinus (strain MIT 9312)
34 reactions and 25 genes.
The model assigns no subsystems; reactions are grouped by the KEGG pathway of their KEGG reaction, so a group may be only a fragment of its pathway. Arrows are two-way because the pipeline did not curate directions.

reaction | equation | compartment | EC | gene rule | PMID
D-fructose-1,6-bisphosphate D-glyceraldehyde-3-phosphate-lyase (glycerone-phosphate-forming) | D-fructofuranose 1,6-bisphosphate(4-) <=> D-glyceraldehyde 3-phosphate + glycerone phosphate | intracellular | 4.1.2.13 | PMT9312_0789 | -
D-glyceraldehyde-3-phosphate:NAD+ oxidoreductase (phosphorylating) | H(+) + NADH(2-) + 3-phosphonato-D-glyceroyl phosphate(4-) <=> D-glyceraldehyde 3-phosphate + NAD(+) + phosphate | intracellular | 1.2.1.12, 1.2.1.13, 1.2.1.59 | PMT9312_0725 or PMT9312_0023 | -
D-glyceraldehyde-3-phosphate aldose-ketose-isomerase | glycerone phosphate <=> D-glyceraldehyde 3-phosphate | intracellular | 5.3.1.1 | PMT9312_0971 | -
D-glyceraldehyde-3-phosphate:NADP+ oxidoreductase (phosphorylating) | H(+) + 3-phosphonato-D-glyceroyl phosphate(4-) + NADPH <=> NADP(+) + D-glyceraldehyde 3-phosphate + phosphate | intracellular | 1.2.1.13, 1.2.1.59 | PMT9312_0023 or PMT9312_0725 | -
Acetaldehyde:NADP+ oxidoreductase | H2O + NADP(+) + acetaldehyde <=> 2 H(+) + acetate + NADPH | intracellular | 1.2.1.3, 1.2.1.4, 1.2.1.5 | PMT9312_0337 | -
Acetaldehyde:NAD+ oxidoreductase | H2O + acetaldehyde + NAD(+) <=> 2 H(+) + NADH(2-) + acetate | intracellular | 1.17.1.4, 1.2.1.18, 1.2.1.19, 1.2.1.21, 1.2.1.22, 1.2.1.24, 1.2.1.28, 1.2.1.3, 1.2.1.31, 1.2.1.32, 1.2.1.36, 1.2.1.39, 1.2.1.41, 1.2.1.46, 1.2.1.47, 1.2.1.48, 1.2.1.5, 1.2.1.69, 1.2.1.8, 1.5.1.12 | PMT9312_0337 | -
Acetate:CoA ligase (AMP-forming) | diphosphate(3-) + AMP + acetyl-CoA(4-) <=> CoA + acetate + ATP | intracellular | 6.2.1.1 | PMT9312_0619 | -
Acetate:CoA ligase (ADP-forming) | CoA + acetate + ATP <=> acetyl-CoA(4-) + ADP + phosphate | intracellular | 6.2.1.13 | PMT9312_0619 | -
acetyl-CoA:enzyme N6-(dihydrolipoyl)lysine S-acetyltransferase | dihydrolipoylprotein + acetyl-CoA(4-) <=> CoA + [Dihydrolipoyllysine-residue acetyltransferase] S-acetyldihydrolipoyllysine | intracellular | 2.3.1.12 | PMT9312_0400 or PMT9312_0869 or PMT9312_1302 or PMT9312_1303 or PMT9312_1384 or PMT9312_1394 | -
R03270 | H(+) + [Dihydrolipoyllysine-residue acetyltransferase] S-acetyldihydrolipoyllysine + Thiamine diphosphate <=> 2-Hydroxyethyl-ThPP + Enzyme N6-(lipoyl)lysine | intracellular | 1.2.4.1 | PMT9312_0869 or PMT9312_1302 or PMT9312_1303 or PMT9312_1384 or PMT9312_0400 or PMT9312_1394 | -
pyruvate:thiamin diphosphate acetaldehydetransferase (decarboxylating) | H(+) + H(+) + pyruvate + Thiamine diphosphate <=> CO(2) + 2-Hydroxyethyl-ThPP | intracellular | 1.2.4.1, 2.2.1.6, 4.1.1.1 | PMT9312_0869 or PMT9312_1302 or PMT9312_1303 or PMT9312_1384 or PMT9312_0526 or PMT9312_1253 or PMT9312_0400 or PMT9312_1394 | -
pyruvate:ferredoxin 2-oxidoreductase (CoA-acetylating) | H(+) + CO(2) + reduced ferredoxin + acetyl-CoA(4-) <=> CoA + oxidized ferredoxin + pyruvate | intracellular | 1.2.7.-, 1.2.7.1 | PMT9312_0400 or PMT9312_0869 or PMT9312_1302 or PMT9312_1303 or PMT9312_1384 or PMT9312_1394 | -
ATP:pyruvate 2-O-phosphotransferase | pyruvate + ATP <=> H(+) + ADP + phosphoenolpyruvate | intracellular | 2.7.1.40 | PMT9312_0888 or PMT9312_0047 | -
2-phospho-D-glycerate hydro-lyase (phosphoenolpyruvate-forming) | H2O + phosphoenolpyruvate <=> 2-phospho-D-glycerate | intracellular | 4.2.1.11 | PMT9312_0210 | -
2-Phospho-D-glycerate 2,3-phosphomutase | 3-phospho-D-glycerate <=> 2-phospho-D-glycerate | intracellular | 5.4.2.1, 5.4.2.4 | PMT9312_0515 or PMT9312_1527 | -
ATP:oxaloacetate carboxy-lyase (transphosphorylating;phosphoenolpyruvate-forming) | CO(2) + ADP + phosphoenolpyruvate <=> ATP + oxaloacetate | intracellular | 4.1.1.49 | PMT9312_1667 | -
GTP:oxaloacetate carboxy-lyase (adding GTP;phosphoenolpyruvate-forming) | H(+) + oxaloacetate + GTP <=> CO(2) + GDP(2-) + phosphoenolpyruvate | intracellular | 4.1.1.32 | PMT9312_1667 | -
ITP:oxaloacetate carboxy-lyase (adding ITP; phosphoenolpyruvate-forming) | H(+) + CO(2) + phosphoenolpyruvate + IDP <=> ITP(3-) + oxaloacetate | intracellular | 4.1.1.32, 4.1.1.49 | PMT9312_1667 | -
enzyme N6-(dihydrolipoyl)lysine:NAD+ oxidoreductase | H(+) + NADH(2-) + Enzyme N6-(lipoyl)lysine <=> dihydrolipoylprotein + NAD(+) | intracellular | 1.8.1.4 | PMT9312_1394 or PMT9312_0400 or PMT9312_0869 or PMT9312_1302 or PMT9312_1303 or PMT9312_1384 | -
D-Fructose-1,6-bisphosphate 1-phosphohydrolase | H2O + D-fructofuranose 1,6-bisphosphate(4-) <=> beta-D-fructofuranose 6-phosphate(2-) + phosphate | intracellular | 3.1.3.11 | PMT9312_0775 | -
alpha-D-Glucose 6-phosphate ketol-isomerase | beta-D-fructofuranose 6-phosphate(2-) <=> alpha-D-glucose 6-phosphate(2-) | intracellular | 5.3.1.9 | PMT9312_0910 | -
alpha-D-Glucose 1-phosphate 1,6-phosphomutase | alpha-D-glucose 6-phosphate(2-) <=> alpha-D-glucose 1-phosphate(2-) | intracellular | 5.4.2.10, 5.4.2.2, 5.4.2.5, 5.4.2.6, 5.4.2.8 | PMT9312_0079 | -
alpha-D-Glucose 6-phosphate ketol-isomerase | alpha-D-glucose 6-phosphate(2-) <=> beta-D-glucose 6-phosphate(2-) | intracellular | 5.1.3.15, 5.3.1.9 | PMT9312_0910 | -
D-glucose-6-phosphate aldose-ketose-isomerase | beta-D-fructofuranose 6-phosphate(2-) <=> beta-D-glucose 6-phosphate(2-) | intracellular | 5.3.1.9 | PMT9312_0910 | -
ATP:beta-D-glucose 6-phosphotransferase | H(+) + beta-D-glucose 6-phosphate(2-) + ADP <=> beta-D-glucose + ATP | intracellular | 2.7.1.1, 2.7.1.2 | PMT9312_0596 | -
Polyphosphate:D-glucose 6-phosphotransferase | beta-D-glucose + an oligophosphate <=> an oligophosphate + beta-D-glucose 6-phosphate(2-) | intracellular | 2.7.1.63 | PMT9312_0596 | -
Polyphosphate:D-glucose 6-phosphotransferase | an oligophosphate + alpha-D-glucose <=> an oligophosphate + alpha-D-glucose 6-phosphate(2-) | intracellular | 2.7.1.63 | PMT9312_0596 | -
ATP:alpha-D-glucose 6-phosphotransferase | H(+) + alpha-D-glucose 6-phosphate(2-) + ADP <=> ATP + alpha-D-glucose | intracellular | 2.7.1.1, 2.7.1.2 | PMT9312_0596 | -
alpha-D-Glucose 6-phosphate phosphohydrolase | H2O + alpha-D-glucose 6-phosphate(2-) <=> phosphate + alpha-D-glucose | intracellular | 3.1.3.9 | PMT9312_0596 | -
ADP:D-glucose 6-phosphotransferase | H(+) + AMP + alpha-D-glucose 6-phosphate(2-) <=> ADP + alpha-D-glucose | intracellular | 2.7.1.147 | PMT9312_0596 | -
ADP:D-glucose 6-phosphotransferase | H(+) + AMP + beta-D-glucose 6-phosphate(2-) <=> beta-D-glucose + ADP | intracellular | 2.7.1.147 | PMT9312_0596 | -
ATP:D-fructose-6-phosphate 1-phosphotransferase | H(+) + D-fructofuranose 1,6-bisphosphate(4-) + ADP <=> ATP + beta-D-fructofuranose 6-phosphate(2-) | intracellular | 2.7.1.11 | PMT9312_0775 | -
ADP:D-fructose-6-phosphate 1-phosphotransferase | H(+) + AMP + D-fructofuranose 1,6-bisphosphate(4-) <=> ADP + beta-D-fructofuranose 6-phosphate(2-) | intracellular | 2.7.1.146 | PMT9312_0775 | -
ATP:3-phospho-D-glycerate 1-phosphotransferase | 3-phosphonato-D-glyceroyl phosphate(4-) + ADP <=> 3-phospho-D-glycerate + ATP | intracellular | 2.7.2.3 | PMT9312_0197 | -